# Biosynthesis of cofactors - Erwinia sorbitola (part 2 of 2)
KEGG pathway erwi01240
Organism: Erwinia sorbitola (Prokaryotes > Bacteria > Enterobacteria > Erwinia)
Genes are placed on KEGG's reference pathway by orthology. The organism may not use every step.

Pantothenate biosynthesis, valine/L-aspartate => pantothenate (module M00119, complete in this genome):
(2) 3-Methyl-2-oxobutanoic acid => 2-Dehydropantoate. 5,10-Methylenetetrahydrofolate + 3-Methyl-2-oxobutanoic acid + H2O <=> Tetrahydrofolate + 2-Dehydropantoate (R01226, EC 2.1.2.11). Catalysed by 3-methyl-2-oxobutanoate hydroxymethyltransferase: panB (GN242_17295), panB (GN242_18480).
(3) 2-Dehydropantoate => (R)-Pantoate. (R)-Pantoate + NADP+ <=> 2-Dehydropantoate + NADPH + H+ (R02472, EC 1.1.1.169). Catalysed by 2-dehydropantoate 2-reductase: panE (GN242_16240).
(4) New starting compound: L-Aspartate => beta-Alanine. L-Aspartate <=> beta-Alanine + CO2 (R00489, EC 4.1.1.11). Catalysed by aspartate 1-decarboxylase: panD (GN242_17305).
(5) (R)-Pantoate + beta-Alanine => Pantothenate. ATP + (R)-Pantoate + beta-Alanine <=> AMP + Diphosphate + Pantothenate (R02473, EC 6.3.2.1). Catalysed by pantoate--beta-alanine ligase: panC (GN242_17300).

Coenzyme A biosynthesis, pantothenate => CoA (module M00120, complete in this genome):
(1) Pantothenate => D-4'-Phosphopantothenate. ATP + Pantothenate <=> ADP + D-4'-Phosphopantothenate (R03018, EC 2.7.1.33). Catalysed by type I pantothenate kinase: coaA (GN242_19825).
(2) D-4'-Phosphopantothenate => (R)-4'-Phosphopantothenoyl-L-cysteine. CTP + D-4'-Phosphopantothenate + L-Cysteine <=> CMP + Diphosphate + (R)-4'-Phosphopantothenoyl-L-cysteine (R04231, EC 6.3.2.5). Catalysed by phosphopantothenoylcysteine decarboxylase / phosphopantothenate---cysteine ligase: coaBC (GN242_20745).
(3) (R)-4'-Phosphopantothenoyl-L-cysteine => Pantetheine 4'-phosphate. (R)-4'-Phosphopantothenoyl-L-cysteine <=> Pantetheine 4'-phosphate + CO2 (R03269, EC 4.1.1.36). Catalysed by phosphopantothenoylcysteine decarboxylase / phosphopantothenate---cysteine ligase: coaBC.
(4) Pantetheine 4'-phosphate => Dephospho-CoA. ATP + Pantetheine 4'-phosphate <=> Diphosphate + Dephospho-CoA (R03035, EC 2.7.7.3). Catalysed by pantetheine-phosphate adenylyltransferase: coaD (GN242_20720).
(5) Dephospho-CoA => CoA. ATP + Dephospho-CoA <=> ADP + CoA (R00130, EC 2.7.1.24). Catalysed by dephospho-CoA kinase: coaE (GN242_17545).

Biotin biosynthesis, pimeloyl-ACP/CoA => biotin (module M00123, complete in this genome):
(1) Pimeloyl-[acyl-carrier protein] => 8-Amino-7-oxononanoate. Pimeloyl-[acyl-carrier protein] + L-Alanine <=> 8-Amino-7-oxononanoate + Acyl-carrier protein + CO2 (R10124, EC 2.3.1.47). Catalysed by 8-amino-7-oxononanoate synthase: GN242_01270, bioF (GN242_14335).
(2) New starting compound: Pimeloyl-CoA => 8-Amino-7-oxononanoate. Pimeloyl-CoA + L-Alanine <=> 8-Amino-7-oxononanoate + CoA + CO2 (R03210, EC 2.3.1.47). Catalysed by 8-amino-7-oxononanoate synthase: GN242_01270, bioF.
(3) 8-Amino-7-oxononanoate => 7,8-Diaminononanoate. S-Adenosyl-L-methionine + 8-Amino-7-oxononanoate <=> S-Adenosyl-4-methylthio-2-oxobutanoate + 7,8-Diaminononanoate (R03231, EC 2.6.1.62). Catalysed by adenosylmethionine---8-amino-7-oxononanoate aminotransferase: bioA (GN242_14345).
(4) 7,8-Diaminononanoate => Dethiobiotin. ATP + 7,8-Diaminononanoate + CO2 <=> ADP + Orthophosphate + Dethiobiotin (R03182, EC 6.3.3.3). Catalysed by dethiobiotin synthetase: bioD (GN242_09515), bioD (GN242_14325).
(5) Dethiobiotin => Biotin. Dethiobiotin + Sulfur donor + 2 S-Adenosyl-L-methionine + 2 e- + 2 H+ <=> Biotin + 2 L-Methionine + 2 5'-Deoxyadenosine (R01078, EC 2.8.1.6). Catalysed by biotin synthase: bioB (GN242_14340).

Molybdenum cofactor biosynthesis, GTP => molybdenum cofactor (module M00880, complete in this genome):
(1) GTP => (8S)-3',8-Cyclo-7,8-dihydroguanosine 5'-triphosphate. GTP + S-Adenosyl-L-methionine + Reduced acceptor <=> (8S)-3',8-Cyclo-7,8-dihydroguanosine 5'-triphosphate + 5'-Deoxyadenosine + L-Methionine + Acceptor (R09394, EC 4.1.99.22). Catalysed by GTP 3',8-cyclase: moaA (GN242_14305).
(2) (8S)-3',8-Cyclo-7,8-dihydroguanosine 5'-triphosphate => Precursor Z. (8S)-3',8-Cyclo-7,8-dihydroguanosine 5'-triphosphate + H2O <=> Precursor Z + Diphosphate (R11372, EC 4.6.1.17). Catalysed by cyclic pyranopterin monophosphate synthase: moaC (GN242_14295).
(3) Precursor Z => Molybdopterin. Precursor Z + 2 Thiocarboxy-[sulfur-carrier protein] <=> Molybdopterin + 2 Sulfur-carrier protein (R09395, EC 2.8.1.12). Catalysed by molybdopterin synthase catalytic subunit: moaE (GN242_14285).
(4) Molybdopterin => Adenylated molybdopterin. ATP + Molybdopterin <=> Diphosphate + Adenylated molybdopterin (R09726, EC 2.7.7.75). Catalysed by molybdopterin adenylyltransferase: moaB (GN242_14300); molybdopterin adenylyltransferase: GN242_17880.
(5) Adenylated molybdopterin => Molybdoenzyme molybdenum cofactor. Adenylated molybdopterin + Molybdate <=> Molybdoenzyme molybdenum cofactor + AMP + H2O (R09735, EC 2.10.1.1). Catalysed by molybdopterin molybdotransferase: moeA (GN242_13915).

Adenine ribonucleotide biosynthesis, IMP => ADP,ATP (module M00049, complete in this genome):
(1) IMP => N6-(1,2-Dicarboxyethyl)-AMP. GTP + IMP + L-Aspartate <=> GDP + Orthophosphate + N6-(1,2-Dicarboxyethyl)-AMP (R01135, EC 6.3.4.4). Catalysed by adenylosuccinate synthase: GN242_18715.
(2) N6-(1,2-Dicarboxyethyl)-AMP => AMP. N6-(1,2-Dicarboxyethyl)-AMP <=> Fumarate + AMP (R01083, EC 4.3.2.2). Catalysed by adenylosuccinate lyase: purB (GN242_08340).
(3) AMP => ADP. ATP + AMP <=> 2 ADP (R00127, EC 2.7.4.3). Catalysed by adenylate kinase: GN242_15930.
(4) ADP => ATP. ATP + NDP <=> ADP + Nucleoside triphosphate (R00331, EC 2.7.4.6). Catalysed by nucleoside-diphosphate kinase: GN242_05215.

Lipoic acid biosynthesis, plants and bacteria, octanoyl-ACP => dihydrolipoyl-E2/H (module M00881, complete in this genome):
(1) Octanoyl-[acp] => [Lipoyl-carrier protein E2]-N6-octanoyl-L-lysine. Octanoyl-[acp] + Lipoyl-carrier protein E2 <=> [Lipoyl-carrier protein E2]-N6-octanoyl-L-lysine + Acyl-carrier protein (R12427, EC 2.3.1.181). Catalysed by lipoyl(octanoyl) transferase: lipB (GN242_14945).
(2) [Lipoyl-carrier protein E2]-N6-octanoyl-L-lysine => Enzyme N6-(dihydrolipoyl)lysine. [Lipoyl-carrier protein E2]-N6-octanoyl-L-lysine + [Fe-S] cluster scaffold protein carrying a [4Fe-4S]2+ cluster + 2 S-Adenosyl-L-methionine + 2 Reduced [2Fe-2S] ferredoxin + 8 H+ <=> Enzyme N6-(dihydrolipoyl)lysine + [Fe-S] cluster scaffold protein + 2 Hydrogen sulfide + 4 Fe2+ + 2 L-Methionine + 2 5'-Deoxyadenosine + 2 Oxidized [2Fe-2S] ferredoxin (R12423, EC 2.8.1.8). Catalysed by lipoyl synthase: lipA (GN242_14950).
(3) From the substrate of step 1: Octanoyl-[acp] => [Glycine cleavage system H]-N6-octanoyl-L-lysine. Octanoyl-[acp] + Glycine cleavage system H <=> [Glycine cleavage system H]-N6-octanoyl-L-lysine + Acyl-carrier protein (R12428, EC 2.3.1.181). Catalysed by lipoyl(octanoyl) transferase: lipB.
(4) [Glycine cleavage system H]-N6-octanoyl-L-lysine => Dihydrolipoylprotein. [Glycine cleavage system H]-N6-octanoyl-L-lysine + [Fe-S] cluster scaffold protein carrying a [4Fe-4S]2+ cluster + 2 S-Adenosyl-L-methionine + 2 Reduced [2Fe-2S] ferredoxin + 8 H+ <=> Dihydrolipoylprotein + [Fe-S] cluster scaffold protein + 2 Hydrogen sulfide + 4 Fe2+ + 2 L-Methionine + 2 5'-Deoxyadenosine + 2 Oxidized [2Fe-2S] ferredoxin (R12424, EC 2.8.1.8). Catalysed by lipoyl synthase: lipA.

Glutathione biosynthesis, glutamate => glutathione (module M00118, complete in this genome):
(1) L-Glutamate => gamma-L-Glutamyl-L-cysteine. ATP + L-Glutamate + L-Cysteine <=> ADP + Orthophosphate + gamma-L-Glutamyl-L-cysteine (R00894, EC 6.3.2.2). Catalysed by glutamate---cysteine ligase: gshA (GN242_04565).
(2) gamma-L-Glutamyl-L-cysteine => Glutathione. ATP + gamma-L-Glutamyl-L-cysteine + Glycine <=> ADP + Orthophosphate + Glutathione (R00497, EC 6.3.2.3). Catalysed by glutathione synthase: gshB (GN242_03660).

Pimeloyl-ACP biosynthesis, BioC-BioH pathway, malonyl-ACP => pimeloyl-ACP (module M00572, partly present):
(1) Malonyl-[acyl-carrier protein] => Malonyl-[acp] methyl ester. S-Adenosyl-L-methionine + Malonyl-[acyl-carrier protein] <=> S-Adenosyl-L-homocysteine + Malonyl-[acp] methyl ester (R09543, EC 2.1.1.197). Catalysed by malonyl-CoA O-methyltransferase: bioC (GN242_14330).
(2) Malonyl-[acp] methyl ester => 3-Ketoglutaryl-[acp] methyl ester. Malonyl-[acp] methyl ester + Malonyl-[acyl-carrier protein] <=> 3-Ketoglutaryl-[acp] methyl ester + CO2 + Acyl-carrier protein (R10115, EC 2.3.1.179, 2.3.1.41). Catalysed by 3-oxoacyl-[acyl-carrier-protein] synthase I: GN242_05045, fabB (GN242_06125), GN242_12890, GN242_15180; 3-oxoacyl-[acyl-carrier-protein] synthase II: fabF (GN242_01440), fabF (GN242_12605), GN242_12875.
(3) 3-Ketoglutaryl-[acp] methyl ester => 3-Hydroxyglutaryl-[acp] methyl ester. 3-Ketoglutaryl-[acp] methyl ester + NADPH + H+ <=> 3-Hydroxyglutaryl-[acp] methyl ester + NADP+ (R10116, EC 1.1.1.100). Catalysed by 3-oxoacyl-[acyl-carrier protein] reductase: fabG (GN242_12615), fabG (GN242_15175), GN242_18960.
(4) 3-Hydroxyglutaryl-[acp] methyl ester => Enoylglutaryl-[acp] methyl ester. 3-Hydroxyglutaryl-[acp] methyl ester <=> Enoylglutaryl-[acp] methyl ester + H2O (R10117, EC 4.2.1.59). Catalysed by 3-hydroxyacyl-[acyl-carrier-protein] dehydratase: GN242_15165, fabZ (GN242_17070).
(5) Enoylglutaryl-[acp] methyl ester => Glutaryl-[acp] methyl ester. Reaction R10118. No gene is listed for this step.
(6) Glutaryl-[acp] methyl ester => 3-Ketopimeloyl-[acp] methyl ester. Glutaryl-[acp] methyl ester + Malonyl-[acyl-carrier protein] <=> 3-Ketopimeloyl-[acp] methyl ester + CO2 + Acyl-carrier protein (R10119, EC 2.3.1.179, 2.3.1.41). Catalysed by 3-oxoacyl-[acyl-carrier-protein] synthase I: GN242_05045, fabB, GN242_12890, GN242_15180; 3-oxoacyl-[acyl-carrier-protein] synthase II: fabF, GN242_12875.
(7) 3-Ketopimeloyl-[acp] methyl ester => 3-Hydroxypimeloyl-[acp] methyl ester. 3-Ketopimeloyl-[acp] methyl ester + NADPH + H+ <=> 3-Hydroxypimeloyl-[acp] methyl ester + NADP+ (R10120, EC 1.1.1.100). Catalysed by 3-oxoacyl-[acyl-carrier protein] reductase: fabG, GN242_18960.
(8) 3-Hydroxypimeloyl-[acp] methyl ester => Enoylpimeloyl-[acp] methyl ester. 3-Hydroxypimeloyl-[acp] methyl ester <=> Enoylpimeloyl-[acp] methyl ester + H2O (R10121, EC 4.2.1.59). Catalysed by 3-hydroxyacyl-[acyl-carrier-protein] dehydratase: GN242_15165, fabZ.
(9) Enoylpimeloyl-[acp] methyl ester => Pimeloyl-[acyl-carrier protein] methyl ester. Reaction R10122. No gene is listed for this step.
(10) Pimeloyl-[acyl-carrier protein] methyl ester => Pimeloyl-[acyl-carrier protein]. Pimeloyl-[acyl-carrier protein] methyl ester + H2O <=> Pimeloyl-[acyl-carrier protein] + Methanol (R09725, EC 3.1.1.85). Catalysed by pimeloyl-[acyl-carrier protein] methyl ester esterase: bioH (GN242_01455).

Thiamine biosynthesis, prokaryotes, AIR (+ DXP/glycine) => TMP/TPP (module M00895, partly present):
(1) Sulfur-carrier protein => Adenylyl-[sulfur-carrier protein]. Reaction R07459. No gene is listed for this step.
(2) Adenylyl-[sulfur-carrier protein] => Thiocarboxy-[sulfur-carrier protein]. [Enzyme]-S-sulfanylcysteine + Adenylyl-[sulfur-carrier protein] + Reduced acceptor <=> AMP + Thiocarboxy-[sulfur-carrier protein] + [Enzyme]-cysteine + Acceptor (R07461, EC 2.8.1.4). Catalysed by tRNA uracil 4-sulfurtransferase: thiI (GN242_16250).
(3) New starting compound: Glycine => Iminoglycine. Glycine + Oxygen <=> Iminoglycine + Hydrogen peroxide (R07463, EC 1.4.3.19). Catalysed by glycine oxidase: GN242_21480.
(4) 1-Deoxy-D-xylulose 5-phosphate + Iminoglycine + Thiocarboxy-[sulfur-carrier protein] => 2-[(2R,5Z)-2-Carboxy-4-methylthiazol-5(2H)-ylidene]ethyl phosphate. 1-Deoxy-D-xylulose 5-phosphate + Iminoglycine + Thiocarboxy-[sulfur-carrier protein] <=> 2-[(2R,5Z)-2-Carboxy-4-methylthiazol-5(2H)-ylidene]ethyl phosphate + Sulfur-carrier protein + 2 H2O (R10247, EC 2.8.1.10). Catalysed by thiazole synthase: GN242_21490.
(5) 2-[(2R,5Z)-2-Carboxy-4-methylthiazol-5(2H)-ylidene]ethyl phosphate => 2-(2-Carboxy-4-methylthiazol-5-yl)ethyl phosphate. Reaction R09977. No gene is listed for this step.
(6) New starting compound: Aminoimidazole ribotide => 4-Amino-2-methyl-5-(phosphooxymethyl)pyrimidine. Aminoimidazole ribotide + S-Adenosyl-L-methionine <=> 4-Amino-2-methyl-5-(phosphooxymethyl)pyrimidine + 5'-Deoxyadenosine + L-Methionine + Formate + CO (R03472, EC 4.1.99.17). Catalysed by phosphomethylpyrimidine synthase: thiC (GN242_19730).
(7) 4-Amino-2-methyl-5-(phosphooxymethyl)pyrimidine => 4-Amino-5-hydroxymethyl-2-methylpyrimidine diphosphate. ATP + 4-Amino-2-methyl-5-(phosphooxymethyl)pyrimidine <=> ADP + 4-Amino-5-hydroxymethyl-2-methylpyrimidine diphosphate (R04509, EC 2.7.4.7). Catalysed by hydroxymethylpyrimidine/phosphomethylpyrimidine kinase: thiD (GN242_06985).
(8) 4-Amino-5-hydroxymethyl-2-methylpyrimidine diphosphate + 2-(2-Carboxy-4-methylthiazol-5-yl)ethyl phosphate => Thiamin monophosphate. 4-Amino-5-hydroxymethyl-2-methylpyrimidine diphosphate + 2-(2-Carboxy-4-methylthiazol-5-yl)ethyl phosphate <=> Thiamin monophosphate + Diphosphate + CO2 (R10712, EC 2.5.1.3). Catalysed by thiamine-phosphate pyrophosphorylase: thiE (GN242_19735).
(9) Thiamin monophosphate => Thiamin diphosphate. ATP + Thiamin monophosphate <=> ADP + Thiamin diphosphate (R00617, EC 2.7.4.16). Catalysed by thiamine-monophosphate kinase: thiL (GN242_16280).

C1-unit interconversion, prokaryotes (module M00140, partly present):
(1) Tetrahydrofolate => 5,10-Methylenetetrahydrofolate. 5,10-Methylenetetrahydrofolate + Glycine + H2O <=> Tetrahydrofolate + L-Serine (R00945, EC 2.1.2.1). Catalysed by glycine hydroxymethyltransferase: GN242_05145.
(2) 5,10-Methylenetetrahydrofolate <=> 5,10-Methenyltetrahydrofolate. 5,10-Methylenetetrahydrofolate + NADP+ <=> 5,10-Methenyltetrahydrofolate + NADPH (R01220, EC 1.5.1.5). Catalysed by methylenetetrahydrofolate dehydrogenase (NADP+) / methenyltetrahydrofolate cyclohydrolase: folD (GN242_15730).
(3) 5,10-Methenyltetrahydrofolate <=> 10-Formyltetrahydrofolate. 5,10-Methenyltetrahydrofolate + H2O <=> 10-Formyltetrahydrofolate + H+ (R01655, EC 3.5.4.9). Catalysed by methylenetetrahydrofolate dehydrogenase (NADP+) / methenyltetrahydrofolate cyclohydrolase: folD.
(4) 10-Formyltetrahydrofolate => Tetrahydrofolate. Reaction R00943. No gene is listed for this step.

Further reactions:
Cob(II)yrinate a,c diamide => Adenosyl cobyrinate a,c diamide. 2 ATP + 2 Cob(II)yrinate a,c diamide + [Reduced NADPH---hemoprotein reductase] <=> 2 Triphosphate + 2 Adenosyl cobyrinate a,c diamide + [Oxidized NADPH---hemoprotein reductase] (R12184, EC 2.5.1.17). Catalysed by cob(I)alamin adenosyltransferase: cobO (GN242_10775).
Coproporphyrin III => Fe-coproporphyrin III. Fe-coproporphyrin III + 2 H+ <=> Coproporphyrin III + Fe2+ (R11329, EC 4.99.1.9). Catalysed by protoporphyrin/coproporphyrin ferrochelatase: GN242_15925.
D-Fructose 6-phosphate => D-Mannose 6-phosphate. D-Mannose 6-phosphate <=> D-Fructose 6-phosphate (R00772, EC 5.3.1.8). Catalysed by mannose-6-phosphate isomerase: manA (GN242_09485), manA (GN242_15675).
D-Glucose 1-phosphate => UDP-glucose. UTP + D-Glucose 1-phosphate <=> Diphosphate + UDP-glucose (R00289, EC 2.7.7.9). Catalysed by UTP--glucose-1-phosphate uridylyltransferase: galF (GN242_07170), galU (GN242_10940).
UDP-glucose => UDP-glucuronate. UDP-glucose + H2O + 2 NAD+ <=> UDP-glucuronate + 2 NADH + 2 H+ (R00286, EC 1.1.1.22). Catalysed by UDPglucose 6-dehydrogenase: GN242_10935.
Thiamin monophosphate => Thiamine. Thiamin monophosphate + H2O <=> Thiamine + Orthophosphate (R02135, EC 3.1.3.1). Catalysed by alkaline phosphatase: phoA.
3-Aminopropanal => beta-Alanine. 3-Aminopropanal + NAD+ + H2O <=> beta-Alanine + NADH + H+ (R00904, EC 1.2.1.3). Catalysed by aldehyde dehydrogenase (NAD+): GN242_08245.
8-Amino-7-(carboxyamino)nonanoate => Dethiobiotin. 8-Amino-7-(carboxyamino)nonanoate + ATP <=> Dethiobiotin + ADP + Orthophosphate (R12934, EC 6.3.3.3). Catalysed by dethiobiotin synthetase: bioD.
Chorismate => 4-Amino-4-deoxychorismate. Chorismate + L-Glutamine <=> 4-Amino-4-deoxychorismate + L-Glutamate (R01716, EC 2.6.1.85). Catalysed by para-aminobenzoate synthetase component II: GN242_01610; para-aminobenzoate synthetase component I: pabB (GN242_11195).
4-Amino-4-deoxychorismate => 4-Aminobenzoate. 4-Amino-4-deoxychorismate <=> 4-Aminobenzoate + Pyruvate (R05553, EC 4.1.3.38). Catalysed by 4-amino-4-deoxychorismate lyase: pabC (GN242_12600).
Phylloquinone => Phylloquinol. Phylloquinone + NADH + H+ <=> Phylloquinol + NAD+ (R03816, EC 1.6.5.2). Catalysed by NAD(P)H dehydrogenase (quinone): wrbA (GN242_06950); NAD(P)H dehydrogenase (quinone): GN242_10155.
Heme => Heme O. Heme + H2O + trans,trans-Farnesyl diphosphate <=> Heme O + Diphosphate (R07411, EC 2.5.1.141). Catalysed by heme o synthase: cyoE (GN242_16225).
GTP => 7,8-Dihydroneopterin 3'-triphosphate. GTP + H2O <=> 7,8-Dihydroneopterin 3'-triphosphate + Formate (R00424, EC 3.5.4.16). Catalysed by GTP cyclohydrolase IA: folE.
7,8-Dihydroneopterin 3'-triphosphate => 6-Pyruvoyltetrahydropterin. 7,8-Dihydroneopterin 3'-triphosphate <=> 6-Pyruvoyltetrahydropterin + Triphosphate (R04286, EC 4.2.3.12). Catalysed by 6-pyruvoyltetrahydropterin/6-carboxytetrahydropterin synthase: queD (GN242_04240).
4-Methyl-5-(2-phosphooxyethyl)thiazole + 4-Amino-5-hydroxymethyl-2-methylpyrimidine diphosphate => Thiamin monophosphate. 4-Amino-5-hydroxymethyl-2-methylpyrimidine diphosphate + 4-Methyl-5-(2-phosphooxyethyl)thiazole <=> Diphosphate + Thiamin monophosphate (R03223, EC 2.5.1.3). Catalysed by thiamine-phosphate pyrophosphorylase: thiE.
Menaquinone => Menaquinol. Menaquinone + H+ + NADH <=> Menaquinol + NAD+ (R02964, EC 1.6.5.2). Catalysed by NAD(P)H dehydrogenase (quinone): wrbA; NAD(P)H dehydrogenase (quinone): GN242_10155.
NAD+ => NADP+. ATP + NAD+ <=> ADP + NADP+ (R00104, EC 2.7.1.23). Catalysed by NAD+ kinase: nadK (GN242_04925).
Dihydrofolate <=> Folate. Dihydrofolate + NAD+ <=> Folate + NADH + H+ (R02235, EC 1.5.1.3). Catalysed by dihydrofolate reductase: folA.
Folate => Tetrahydrofolate. Tetrahydrofolate + 2 NAD+ <=> Folate + 2 NADH + 2 H+ (R00937, EC 1.5.1.3). Catalysed by dihydrofolate reductase: folA.
Tetrahydrofolate <=> THF-L-glutamate. ATP + Tetrahydrofolate + L-Glutamate <=> ADP + Orthophosphate + THF-L-glutamate (R00942, EC 6.3.2.17). Catalysed by dihydrofolate synthase / folylpolyglutamate synthase: folC.
Folate => Tetrahydrofolate. Tetrahydrofolate + 2 NADP+ <=> Folate + 2 NADPH + 2 H+ (R00940, EC 1.5.1.3). Catalysed by dihydrofolate reductase: folA.
Dihydrofolate <=> Folate. Dihydrofolate + NADP+ <=> Folate + NADPH + H+ (R02236, EC 1.5.1.3). Catalysed by dihydrofolate reductase: folA.
UDP-glucuronate <=> UDP-D-galacturonate (R01385, EC 5.1.3.6). Catalysed by UDP-glucuronate 4-epimerase: GN242_10930.
Thiamine => 5-(2-Hydroxyethyl)-4-methylthiazole + 4-Amino-5-hydroxymethyl-2-methylpyrimidine. Thiamine + H2O <=> 4-Amino-5-hydroxymethyl-2-methylpyrimidine + 5-(2-Hydroxyethyl)-4-methylthiazole + H+ (R02133, EC 3.5.99.2). Catalysed by thiaminase (transcriptional activator TenA): tenA (GN242_12150).
4-Amino-5-hydroxymethyl-2-methylpyrimidine => 4-Amino-2-methyl-5-(phosphooxymethyl)pyrimidine. ATP + 4-Amino-5-hydroxymethyl-2-methylpyrimidine <=> ADP + 4-Amino-2-methyl-5-(phosphooxymethyl)pyrimidine (R03471, EC 2.7.1.49). Catalysed by hydroxymethylpyrimidine/phosphomethylpyrimidine kinase: thiD.
5-(2-Hydroxyethyl)-4-methylthiazole => 4-Methyl-5-(2-phosphooxyethyl)thiazole. ATP + 5-(2-Hydroxyethyl)-4-methylthiazole <=> ADP + 4-Methyl-5-(2-phosphooxyethyl)thiazole (R04448, EC 2.7.1.50). Catalysed by hydroxyethylthiazole kinase: thiM (GN242_06980).
Enzyme N6-(dihydrolipoyl)lysine <=> Enzyme N6-(lipoyl)lysine. Enzyme N6-(dihydrolipoyl)lysine + NAD+ <=> Enzyme N6-(lipoyl)lysine + NADH + H+ (R07618, EC 1.8.1.4). Catalysed by dihydrolipoyl dehydrogenase: lpdA (GN242_17460).
Pyridoxal <=> Pyridoxal phosphate. ATP + Pyridoxal <=> ADP + Pyridoxal phosphate (R00174, EC 2.7.1.35). Catalysed by pyridoxine kinase: pdxY (GN242_09320).
L-Methionine => S-Adenosyl-L-methionine. Orthophosphate + Diphosphate + S-Adenosyl-L-methionine <=> ATP + L-Methionine + H2O (R00177, EC 2.5.1.6). Catalysed by S-adenosylmethionine synthetase: metK (GN242_03685).
Nicotinamide => Nicotinate. Nicotinamide + H2O <=> Nicotinate + Ammonia (R01268, EC 3.5.1.19). Catalysed by nicotinamidase/pyrazinamidase: pncA (GN242_11040).
Nicotinate => Nicotinate D-ribonucleotide. Nicotinate D-ribonucleotide + Diphosphate + ADP + Orthophosphate <=> Nicotinate + 5-Phospho-alpha-D-ribose 1-diphosphate + ATP + H2O + H+ (R01724, EC 6.3.4.21). Catalysed by nicotinate phosphoribosyltransferase: pncB (GN242_13490).
Cob(I)alamin => Cobamide coenzyme. ATP + Cob(I)alamin <=> Triphosphate + Cobamide coenzyme (R01492, EC 2.5.1.17). Catalysed by cob(I)alamin adenosyltransferase: cobO.
Pyridoxine <=> Pyridoxine phosphate. ATP + Pyridoxine <=> ADP + Pyridoxine phosphate (R01909, EC 2.7.1.35). Catalysed by pyridoxine kinase: pdxY.
L-Cysteine => [Enzyme]-S-sulfanylcysteine. [Enzyme]-cysteine + L-Cysteine <=> [Enzyme]-S-sulfanylcysteine + L-Alanine (R07460, EC 2.8.1.7). Catalysed by cysteine desulfurase: GN242_05185.
Octanoic acid => [Lipoyl-carrier protein E2]-N6-octanoyl-L-lysine. ATP + Octanoic acid + Lipoyl-carrier protein E2 <=> [Lipoyl-carrier protein E2]-N6-octanoyl-L-lysine + AMP + Diphosphate (R12429, EC 6.3.1.20). Catalysed by lipoate---protein ligase: GN242_10010.
7,8-Dihydrobiopterin => Tetrahydrobiopterin. Tetrahydrobiopterin + NADP+ <=> 7,8-Dihydrobiopterin + NADPH + H+ (R11765, EC 1.5.1.3). Catalysed by dihydrofolate reductase: folA.
THF-polyglutamate <=> THF-polyglutamate. ATP + THF-polyglutamate(n) + L-Glutamate <=> ADP + Orthophosphate + THF-polyglutamate(n+1) (R04241, EC 6.3.2.17). Catalysed by dihydrofolate synthase / folylpolyglutamate synthase: folC.

Other genes on the map:
GN242_02520: SCP2 domain-containing protein [K24843]

Modules complete in this genome:
Riboflavin biosynthesis, plants and bacteria, GTP => riboflavin/FMN/FAD (M00125)
Tetrahydrofolate biosynthesis, GTP => THF (M00126)
Adenine ribonucleotide biosynthesis, IMP => ADP,ATP (M00049)
De novo pyrimidine biosynthesis, glutamine (+ PRPP) => UMP (M00051)
Pyrimidine ribonucleotide biosynthesis, UMP => UDP/UTP,CDP/CTP (M00052)
NAD biosynthesis, aspartate => quinolinate => NAD (M00115)
Menaquinone biosynthesis, chorismate (+ polyprenyl-PP) => menaquinol (M00116)
Ubiquinone biosynthesis, prokaryotes, chorismate (+ polyprenyl-PP) => ubiquinol (M00117)
Glutathione biosynthesis, glutamate => glutathione (M00118)
Pantothenate biosynthesis, valine/L-aspartate => pantothenate (M00119)
Coenzyme A biosynthesis, pantothenate => CoA (M00120)
Heme biosynthesis, plants and bacteria, glutamate => heme (M00121)
Biotin biosynthesis, pimeloyl-ACP/CoA => biotin (M00123)
Pyridoxal phosphate biosynthesis, erythrose-4P => pyridoxal-P (M00124)
Siroheme biosynthesis, glutamyl-tRNA => siroheme (M00846)
Lipoic acid biosynthesis, plants and bacteria, octanoyl-ACP => dihydrolipoyl-E2/H (M00881)
Molybdenum cofactor biosynthesis, GTP => molybdenum cofactor (M00880)
Ubiquinone biosynthesis, O2-independent, prokaryotes, chorismate (+ polyprenyl-PP) => ubiquinol (M00989)
